Organism: Escherichia coli (strain ATCC 8739 / DSM 1576 / Crooks)
Category: Metabolite Pathway / Metabolic

Summary:
Phospholipids are membrane components in E. coli. The major phospholipids of E. coli are phosphatidylethanolamine, phosphatidylglycerol, and cardiolipin. All phospholipids contain sn-glycerol-3-phosphate esterified with fatty acids at the sn-1 and sn-2 positions. The reaction starts from a glycerone phosphate (dihydroxyacetone phosphate) produced in glycolysis. The glycerone phosphate is transformed into an sn-glycerol 3-phosphate (glycerol 3 phosphate) by NADPH-driven glycerol-3-phosphate dehydrogenase. sn-Glycerol 3-phosphate is transformed to a 1-acyl-sn-glycerol 3-phosphate (lysophosphatidic acid). This can be achieved by an sn-glycerol-3-phosphate acyltransferase that interacts either with a long-chain acyl-CoA or with an acyl-[acp]. The 1-acyl-sn-glycerol 3-phosphate is transformed into a 1,2-diacyl-sn-glycerol 3-phosphate (phosphatidic acid) through a 1-acylglycerol-3-phosphate O-acyltransferase. This compound is then converted into a CPD-diacylglycerol through a CTP phosphatidate cytididyltransferase. CPD-diacylglycerol can be transformed either into an L-1-phosphatidylserine or an L-1-phosphatidylglycerol-phosphate through a phosphatidylserine synthase or a phosphatidylglycerophosphate synthase, respectively. The L-1-phosphatidylserine transforms into L-1-phosphatidylethanolamine through a phosphatidylserine decarboxylase. On the other hand, L-1-phosphatidylglycerol-phosphate gets transformed into an L-1-phosphatidyl-glycerol through a phosphatidylglycerophosphatase. These 2 products combine to produce a cardiolipin and an ethanolamine. The L-1 phosphatidyl-glycerol can also interact with cardiolipin synthase resulting in a glycerol and a cardiolipin.

References:
PMID 8041620, PMID 9278503, PMID 16738553, PMID 10074094, PMID 6251087, PMID 6997313, PMID 1557036, PMID 2995358, PMID 2002065, PMID 9205837, PMID 3042771, PMID 7610040, PMID 3003065, PMID 8195097, PMID 9097040, PMID 2846511, PMID 8940025

Pathway: Cardiolipin Biosynthesis CL(19:iso/19:0cycw8/19:iso/19:0cycw8) (SMP0668642)